Metabolic pathways - Hippocampus comes (tiger tail seahorse) (part 11 of 13)
KEGG pathway hcq01100
Organism: Hippocampus comes (tiger tail seahorse) (Eukaryotes > Animals > Fishes > other Teleostei)
The steps and any description are KEGG's general ones. This genome's genes are matched to them by orthology.

## Further reactions
  3-(Methylthio)propanoate <=> 1,2-Dihydroxy-5-(methylthio)pent-1-en-3-one. 1,2-Dihydroxy-5-(methylthio)pent-1-en-3-one + Oxygen <=> 3-(Methylthio)propanoate + Formate + CO (R07363, EC 1.13.11.53). Catalysed by 1,2-dihydroxy-3-keto-5-methylthiopentene dioxygenase: adi1.
  Phytic acid <=> 1-Diphosinositol pentakisphosphate. ATP + Phytic acid <=> ADP + 1-Diphosinositol pentakisphosphate (R05799, EC 2.7.4.24). Catalysed by inositol-hexakisphosphate/diphosphoinositol-pentakisphosphate 1-kinase: ppip5k1a (109514352), ppip5k1b (109518231).
  1-Diphosinositol pentakisphosphate <=> 1D-myo-Inositol 1,5-bis(diphosphate) 2,3,4,6-tetrakisphosphate. ATP + 1-Diphosinositol pentakisphosphate <=> ADP + 1D-myo-Inositol 1,5-bis(diphosphate) 2,3,4,6-tetrakisphosphate (R10548, EC 2.7.4.21). Catalysed by inositol-hexakisphosphate 5-kinase: ip6k1 (109510323), ip6k2b (109522583).
  Phytic acid <=> 5-PP-InsP5. ATP + Phytic acid <=> ADP + 5-PP-InsP5 (R09087, EC 2.7.4.21). Catalysed by inositol-hexakisphosphate 5-kinase: ip6k1, ip6k2b.
  5-PP-InsP5 <=> 1D-myo-Inositol 1,5-bis(diphosphate) 2,3,4,6-tetrakisphosphate. ATP + 5-PP-InsP5 <=> ADP + 1D-myo-Inositol 1,5-bis(diphosphate) 2,3,4,6-tetrakisphosphate (R08964, EC 2.7.4.24). Catalysed by inositol-hexakisphosphate/diphosphoinositol-pentakisphosphate 1-kinase: ppip5k1a, ppip5k1b.
  Calcidiol <=> Secalciferol. Calcidiol + 2 Reduced adrenal ferredoxin + 2 H+ + Oxygen <=> Secalciferol + 2 Oxidized adrenal ferredoxin + H2O (R09516, EC 1.14.15.16). Catalysed by vitamin D3 24-hydroxylase: cyp24a1 (109507475).
  Calcitriol <=> Calcitetrol. Calcitriol + 2 Reduced adrenal ferredoxin + 2 H+ + Oxygen <=> Calcitetrol + 2 Oxidized adrenal ferredoxin + H2O (R09515, EC 1.14.15.16). Catalysed by vitamin D3 24-hydroxylase: cyp24a1.
  1-Acylglycerol <=> 1-Acyl-sn-glycerol 3-phosphate. ATP + 1-Acylglycerol <=> ADP + 1-Acyl-sn-glycerol 3-phosphate (R02757, EC 2.7.1.94). Catalysed by acylglycerol kinase: agk (109530511).
  Lactosylceramide <=> Globotriaosylceramide. H2O + Globotriaosylceramide <=> D-Galactose + Lactosylceramide (R05961, EC 3.2.1.22). Catalysed by alpha-galactosidase: gla.
  Globotriaosylceramide <=> Globoside. H2O + Globoside <=> N-Acetyl-D-galactosamine + Globotriaosylceramide (R05963, EC 3.2.1.52). Catalysed by hexosaminidase: hexb.
  Galactosylgloboside <=> Monosialylgalactosylgloboside. CMP-N-acetylneuraminate + Galactosylgloboside <=> CMP + Monosialylgalactosylgloboside (R05967, EC 2.4.3.2). Catalysed by beta-galactoside alpha-2,3-sialyltransferase (sialyltransferase 4A): 109508289; beta-galactoside alpha-2,3-sialyltransferase (sialyltransferase 4B): st3gal2.
  Monosialylgalactosylgloboside <=> V3(NeuAc)2-Gb5Cer. Monosialylgalactosylgloboside + CMP-N-acetylneuraminate <=> V3(NeuAc)2-Gb5Cer + CMP (R13175, EC 2.4.3.8). Catalysed by alpha-N-acetylneuraminate alpha-2,8-sialyltransferase (sialyltransferase 8A): st8sia1.
  GM3 <=> GM2. UDP-N-acetyl-D-galactosamine + GM3 <=> UDP + GM2 (R05939, EC 2.4.1.92). Catalysed by (N-Acetylneuraminyl)-galactosylglucosylceramide N-acetylgalactosaminyltransferase: b4galnt1b (109522137), b4galnt1a (109531384).
  GM2 <=> GM1. UDP-D-galactose + GM2 <=> UDP + GM1 (R05941, EC 2.4.1.62). Catalysed by ganglioside galactosyltransferase: b3galt4 (109528392).
  GM1 <=> GD1a. CMP-N-acetylneuraminate + GM1 <=> CMP + GD1a (R05942, EC 2.4.3.2). Catalysed by beta-galactoside alpha-2,3-sialyltransferase (sialyltransferase 4A): 109508289; beta-galactoside alpha-2,3-sialyltransferase (sialyltransferase 4B): st3gal2.
  GD1a <=> GT1a. CMP-N-acetylneuraminate + GD1a <=> CMP + GT1a (R05943, EC 2.4.3.-). Catalysed by alpha-N-acetyl-neuraminate alpha-2,8-sialyltransferase (sialyltransferase 8E): st8sia5.
  GM2 <=> GM1. GM1 + H2O <=> GM2 + D-Galactose (R06010, EC 3.2.1.23). Catalysed by beta-galactosidase: glb1.
  GM3 <=> GM2. GM2 + H2O <=> GM3 + N-Acetyl-D-galactosamine (R06004, EC 3.2.1.52). Catalysed by hexosaminidase: hexb.
  GD3 <=> GD2. UDP-N-acetyl-D-galactosamine + GD3 <=> UDP + GD2 (R05946, EC 2.4.1.92). Catalysed by (N-Acetylneuraminyl)-galactosylglucosylceramide N-acetylgalactosaminyltransferase: b4galnt1b, b4galnt1a.
  GD2 <=> GD1b. UDP-D-galactose + GD2 <=> UDP + GD1b (R05948, EC 2.4.1.62). Catalysed by ganglioside galactosyltransferase: b3galt4.
  GD1b <=> GT1b. CMP-N-acetylneuraminate + GD1b <=> CMP + GT1b (R05949, EC 2.4.3.2). Catalysed by beta-galactoside alpha-2,3-sialyltransferase (sialyltransferase 4A): 109508289; beta-galactoside alpha-2,3-sialyltransferase (sialyltransferase 4B): st3gal2.
  GT1b <=> GQ1b. CMP-N-acetylneuraminate + GT1b <=> CMP + GQ1b (R05950, EC 2.4.99.-). Catalysed by alpha-N-acetyl-neuraminate alpha-2,8-sialyltransferase (sialyltransferase 8E): st8sia5.
  GT3 <=> GT2. UDP-N-acetyl-D-galactosamine + GT3 <=> UDP + GT2 (R05952, EC 2.4.1.92). Catalysed by (N-Acetylneuraminyl)-galactosylglucosylceramide N-acetylgalactosaminyltransferase: b4galnt1b, b4galnt1a.
  GT2 <=> GT1c. UDP-D-galactose + GT2 <=> UDP + GT1c (R05953, EC 2.4.1.62). Catalysed by ganglioside galactosyltransferase: b3galt4.
  Choline phosphate <=> Choline. Choline phosphate + H2O <=> Choline + Orthophosphate (R06871, EC 3.1.3.75). Catalysed by phosphoethanolamine/phosphocholine phosphatase: phospho1 (109519339), 109524043.
  Phosphatidylethanolamine <=> Phosphatidate. Phosphatidylethanolamine + H2O <=> Ethanolamine + Phosphatidate (R02051, EC 3.1.4.4). Catalysed by phospholipase D1/2: 109529703; phospholipase D3/4: pld4.
  Phosphatidylethanolamine <=> Phosphatidylserine. Phosphatidylethanolamine + L-Serine <=> Phosphatidylserine + Ethanolamine (R07376, EC 2.7.8.29). Catalysed by phosphatidylserine synthase 2: ptdss2 (109529832).
  CDP-diacylglycerol + Phosphatidylglycerol <=> Cardiolipin. Phosphatidylglycerol + CDP-diacylglycerol <=> Cardiolipin + CMP (R02030, EC 2.7.8.41). Catalysed by cardiolipin synthase (CMP-forming): crls1 (109510125).
  D-Glucose 6-phosphate <=> D-Glucose. ATP + D-Glucose <=> ADP + D-Glucose 6-phosphate (R00299, EC 2.7.1.1, 2.7.1.2). Catalysed by hexokinase: 109512623, 109513389, hk2, hk1; glucokinase: gck.
  D-Glucose 6-phosphate <=> D-Glucose. D-Glucose 6-phosphate + H2O <=> D-Glucose + Orthophosphate (R00303, EC 3.1.3.9). Catalysed by glucose-6-phosphatase: g6pc1a.2, g6pc1a.1, g6pc3.
  D-Glucose 6-phosphate <=> D-Fructose 6-phosphate (R00771, EC 5.3.1.9). Catalysed by glucose-6-phosphate isomerase: gpib, gpia.
  D-Glucose 6-phosphate <=> 1D-myo-Inositol 3-phosphate (R07324, EC 5.5.1.4). Catalysed by myo-inositol-1-phosphate synthase: isyna1 (109517398).
  D-Ornithine <=> 5-Amino-2-oxopentanoic acid. D-Ornithine + H2O + Oxygen <=> 5-Amino-2-oxopentanoic acid + Ammonia + Hydrogen peroxide (R02457, EC 1.4.3.3). Catalysed by D-amino-acid oxidase: dao.2.
  Lactosylceramide <=> Glucosylceramide. Lactosylceramide + H2O <=> Glucosylceramide + D-Galactose (R03355, EC 3.2.1.23). Catalysed by beta-galactosidase: glb1.
  Lactosylceramide <=> GA2. UDP-N-acetyl-D-galactosamine + Lactosylceramide <=> UDP + GA2 (R05938, EC 2.4.1.92). Catalysed by (N-Acetylneuraminyl)-galactosylglucosylceramide N-acetylgalactosaminyltransferase: b4galnt1b, b4galnt1a.
  GA2 <=> Asialo-GM1. UDP-D-galactose + GA2 <=> UDP + Asialo-GM1 (R05956, EC 2.4.1.62). Catalysed by ganglioside galactosyltransferase: b3galt4.
  Asialo-GM1 <=> GM1b. CMP-N-acetylneuraminate + Asialo-GM1 <=> CMP + GM1b (R05957, EC 2.4.3.2). Catalysed by beta-galactoside alpha-2,3-sialyltransferase (sialyltransferase 4A): 109508289; beta-galactoside alpha-2,3-sialyltransferase (sialyltransferase 4B): st3gal2.
  GM1b <=> GD1c. CMP-N-acetylneuraminate + GM1b <=> CMP + GD1c (R05958). Catalysed by alpha-N-acetyl-neuraminate alpha-2,8-sialyltransferase (sialyltransferase 8E): st8sia5.
  Lactosylceramide <=> Lactosylceramide sulfate. 3'-Phosphoadenylyl sulfate + Lactosylceramide <=> Adenosine 3',5'-bisphosphate + Lactosylceramide sulfate (R12960, EC 2.8.2.11). Catalysed by galactosylceramide sulfotransferase: gal3st1a, gal3st1b.
  Lactosylceramide sulfate <=> Gangliotriaosylceramide-II3 sulfate. UDP-N-acetyl-D-galactosamine + Lactosylceramide sulfate <=> UDP + Gangliotriaosylceramide-II3 sulfate (R12962, EC 2.4.1.92). Catalysed by (N-Acetylneuraminyl)-galactosylglucosylceramide N-acetylgalactosaminyltransferase: b4galnt1b, b4galnt1a.
  Lactosylceramide sulfate <=> Gangliotriaosylceramide-II3 sulfate. Gangliotriaosylceramide-II3 sulfate + H2O <=> Lactosylceramide sulfate + N-Acetyl-D-galactosamine (R12963, EC 3.2.1.52). Catalysed by hexosaminidase: hexb.
  Lactosylceramide <=> Lactosylceramide sulfate. Lactosylceramide sulfate + H2O <=> Lactosylceramide + Sulfate (R12961, EC 3.1.6.8). Catalysed by arylsulfatase A: arsa.
  Glutathione <=> Cys-Gly. Glutathione + H2O <=> Cys-Gly + L-Glutamate (R00494, EC 3.4.19.13). Catalysed by gamma-glutamyltranspeptidase / glutathione hydrolase: 109512748, ggt7 (109514990); gamma-glutamyltranspeptidase / glutathione hydrolase / leukotriene-C4 hydrolase: ggt1a (109511300), ggt5a (109511305), 109511675, ggt5b (109523611).
  Cys-Gly <=> Glycine + L-Cysteine. Cys-Gly + H2O <=> L-Cysteine + Glycine (R00899, EC 3.4.11.1, 3.4.11.2). Catalysed by leucyl aminopeptidase: 109526591; aminopeptidase N: 109513877, 109520763, 109520765, anpeplb (109520769); cytosol aminopeptidase: lap3 (109511154).
  Glutathione <=> (5-L-Glutamyl)-L-amino acid. Glutathione + L-Amino acid <=> Cys-Gly + (5-L-Glutamyl)-L-amino acid (R01262, EC 2.3.2.2). Catalysed by gamma-glutamyltranspeptidase / glutathione hydrolase: 109512748, ggt7; gamma-glutamyltranspeptidase / glutathione hydrolase / leukotriene-C4 hydrolase: ggt1a, ggt5a, 109511675, ggt5b.
  (5-L-Glutamyl)-L-amino acid <=> 5-Oxoproline. (5-L-Glutamyl)-L-amino acid <=> 5-Oxoproline + L-Amino acid (R03749, EC 4.3.2.9). Catalysed by gamma-glutamylcyclotransferase: 109516380, ggctb.
  Glutathione <=> R-S-Glutathione. RX + Glutathione <=> Halide + R-S-Glutathione (R03522, EC 2.5.1.18). Catalysed by glutathione S-transferase: 109508098, 109511794, mgst1 (109513644), gstt1a (109515569), 109516257, 109519193, mgst3b (109520794), mgst3a (109521362), gsto1 (109528780); glutathione S-transferase kappa 1: gstk1 (109515316); glutathione transferase: lancl1 (109528477).
  R-S-Glutathione <=> R-S-Cysteinylglycine. R-S-Glutathione + H2O <=> R-S-Cysteinylglycine + L-Glutamate (R03916, EC 2.3.2.2). Catalysed by gamma-glutamyltranspeptidase / glutathione hydrolase: 109512748, ggt7; gamma-glutamyltranspeptidase / glutathione hydrolase / leukotriene-C4 hydrolase: ggt1a, ggt5a, 109511675, ggt5b.
  R-S-Cysteinylglycine <=> S-Substituted L-cysteine. R-S-Cysteinylglycine + H2O <=> S-Substituted L-cysteine + Glycine (R04951, EC 3.4.11.1, 3.4.11.2). Catalysed by leucyl aminopeptidase: 109526591; aminopeptidase N: 109513877, 109520763, 109520765, anpeplb; cytosol aminopeptidase: lap3.
  Glutathione disulfide <=> Glutathione. 2 Glutathione + NADP+ <=> Glutathione disulfide + NADPH + H+ (R00115, EC 1.8.1.7). Catalysed by glutathione reductase (NADPH): gsr (109515861).
  Glutathione <=> 5-Oxoproline + Cys-Gly. Glutathione <=> Cys-Gly + 5-Oxoproline (R11861, EC 4.3.2.7). Catalysed by glutathione-specific gamma-glutamylcyclotransferase: chac1 (109513260), 109526081.
  Glutathione disulfide <=> Glutathione. Hydrogen peroxide + 2 Glutathione <=> Glutathione disulfide + 2 H2O (R00274, EC 1.11.1.9). Catalysed by glutathione peroxidase: gpx3 (109515710), 109525829.
  Glutathione disulfide <=> Glutathione. Insulin + 2 Glutathione <=> Reduced insulin + Glutathione disulfide (R02824, EC 1.8.4.2). Catalysed by protein-disulfide reductase (glutathione): txndc12 (109507400).
  Glutathione disulfide <=> Glutathione. Lipid hydroperoxide + 2 Glutathione <=> Lipid + Glutathione disulfide + 2 H2O (R03167, EC 1.11.1.12). Catalysed by phospholipid-hydroperoxide glutathione peroxidase: 109507458, gpx4a (109532270).
  Glutathione disulfide <=> Glutathione. Protein dithiol + Glutathione disulfide <=> Protein disulfide + 2 Glutathione (R03915, EC 1.8.4.2). Catalysed by protein-disulfide reductase (glutathione): txndc12.
  Glutathione disulfide <=> Glutathione. 2 Glutathione + ROOH <=> Glutathione disulfide + H2O + ROH (R12578, EC 1.11.1.27). Catalysed by peroxiredoxin 6: prdx6.
  Lc4Cer <=> 3'-isoLM1. CMP-N-acetylneuraminate + Lc4Cer <=> CMP + 3'-isoLM1 (R06153, EC 2.4.3.6). Catalysed by N-acetyllactosaminide alpha-2,3-sialyltransferase (sialyltransferase 6): st3gal3b (109518900); beta-galactoside alpha-2,3-sialyltransferase (sialyltransferase 4C): st3gal4 (109512890).
  Paragloboside <=> nLc5Cer. UDP-N-acetyl-D-glucosamine + Paragloboside <=> UDP + nLc5Cer (R05975, EC 2.4.1.149). Catalysed by N-acetyllactosaminide beta-1,3-N-acetylglucosaminyltransferase: 109515786; beta-1,3-N-acetylglucosaminyltransferase 3: b3gnt3 (109519123).
  nLc5Cer <=> nLc6Cer. UDP-D-galactose + nLc5Cer <=> UDP + nLc6Cer (R06033, EC 2.4.1.-). Catalysed by beta-1,4-galactosyltransferase 1: b4galt1l; beta-1,4-galactosyltransferase 3: 109510050, 109511382, 109512237, b4galt3; beta-1,4-galactosyltransferase 4: b4galt4.
  IV2Fuc-nLc4Cer <=> III3,IV2Fuc-nLc4Cer. GDP-L-fucose + IV2Fuc-nLc4Cer <=> GDP + III3,IV2Fuc-nLc4Cer (R06095, EC 2.4.1.152, 2.4.1.-). Catalysed by 4-galactosyl-N-acetylglucosaminide 3-alpha-L-fucosyltransferase: fut9a (109517458); galactoside alpha-1,3-fucosyltransferase 4: 109526321.
  Paragloboside <=> III3Fuc-nLc4Cer. GDP-L-fucose + Paragloboside <=> GDP + III3Fuc-nLc4Cer (R06025, EC 2.4.1.152, 2.4.1.-). Catalysed by 4-galactosyl-N-acetylglucosaminide 3-alpha-L-fucosyltransferase: fut9a; galactoside alpha-1,3-fucosyltransferase 4: 109526321.
  Dolichyl diphosphate <=> Dolichyl phosphate. Dolichyl diphosphate + H2O <=> Dolichyl phosphate + Orthophosphate (R01004, EC 3.6.1.43). Catalysed by dolichyldiphosphatase: dolpp1 (109517206).
  Peptide <=> L-Proline. Peptide + H2O <=> L-Proline + Peptide (R00135, EC 3.4.11.5). Catalysed by cytosol aminopeptidase: lap3.
  Pyridoxal <=> Pyridoxal phosphate. Pyridoxal phosphate + H2O <=> Pyridoxal + Orthophosphate (R00173, EC 3.1.3.74). Catalysed by pyridoxal phosphatase: pdxp; pyridoxal phosphate phosphatase PHOSPHO2: phospho2.
  P1,P3-Bis(5'-adenosyl) triphosphate <=> ADP. P1,P3-Bis(5'-adenosyl) triphosphate + H2O <=> ADP + AMP (R00187, EC 3.6.1.29). Catalysed by bis(5'-adenosyl)-triphosphatase: fhit (109521654); ectonucleotide pyrophosphatase/phosphodiesterase family member 4: enpp4 (109515032).
  4-Hydroxy-2-oxoglutarate <=> Glyoxylate. 4-Hydroxy-2-oxoglutarate <=> Pyruvate + Glyoxylate (R00470, EC 4.1.3.16). Catalysed by 4-hydroxy-2-oxoglutarate aldolase: hoga1.
  L-Asparagine <=> L-Aspartate. L-Asparagine + H2O <=> L-Aspartate + Ammonia (R00485, EC 3.5.1.1). Catalysed by L-asparaginase / beta-aspartyl-peptidase: asrgl1 (109523179).
  L-Asparagine <=> L-Aspartate. ATP + L-Aspartate + L-Glutamine + H2O <=> AMP + Diphosphate + L-Asparagine + L-Glutamate (R00578, EC 6.3.5.4). Catalysed by asparagine synthase (glutamine-hydrolysing): asns (109507714).
  ITP <=> IDP. ITP + H2O <=> IDP + Orthophosphate (R00719, EC 3.6.1.5). Catalysed by apyrase: entpd1, entpd3.
  IDP <=> IMP. IDP + H2O <=> IMP + Orthophosphate (R00961, EC 3.6.1.5, 3.6.1.6). Catalysed by apyrase: entpd1, entpd3; ectonucleoside triphosphate diphosphohydrolase 5/6: entpd5a; soluble calcium-activated nucleotidase 1: cant1a, cant1b; ectonucleoside triphosphate diphosphohydrolase 4: entpd4.
  ITP <=> IMP. ITP + H2O <=> IMP + Diphosphate (R00720, EC 3.6.1.66). Catalysed by XTP/dITP diphosphohydrolase: itpa.
  ITP <=> IDP. ATP + IDP <=> ADP + ITP (R00722, EC 2.7.4.6). Catalysed by nucleoside-diphosphate kinase: 109513760, nme3, 109524800, nme4, nme6, nme7; adenylate/nucleoside-diphosphate kinase: ak9.
  Ethanol <=> Acetaldehyde. Ethanol + NADP+ <=> Acetaldehyde + NADPH + H+ (R00746, EC 1.1.1.2). Catalysed by alcohol dehydrogenase (NADP+): akr1a1b, akr1a1a.
  Ethanol <=> Acetaldehyde. Ethanol + NAD+ <=> Acetaldehyde + NADH + H+ (R00754, EC 1.1.1.1). Catalysed by S-(hydroxymethyl)glutathione dehydrogenase / alcohol dehydrogenase: 109522860, 109524414.
  D-Sorbitol <=> D-Fructose. D-Sorbitol + NAD+ <=> D-Fructose + NADH + H+ (R00875, EC 1.1.1.14). Catalysed by L-iditol 2-dehydrogenase: sord.
  P1,P4-Bis(5'-uridyl) tetraphosphate <=> UTP. P1,P4-Bis(5'-uridyl) tetraphosphate + H2O <=> UTP + UMP (R00969, EC 3.6.1.17). Catalysed by bis(5'-nucleosidyl)-tetraphosphatase: nudt2.
  Dolichyl phosphate D-mannose <=> GDP-mannose + Dolichyl phosphate. GDP-mannose + Dolichyl phosphate <=> GDP + Dolichyl phosphate D-mannose (R01009, EC 2.4.1.83). Catalysed by dolichol-phosphate mannosyltransferase: dpm1 (109514184); dolichol phosphate-mannose biosynthesis regulatory protein: dpm2; dolichol-phosphate mannosyltransferase subunit 3: dpm3 (109514641).
  D-Ribose <=> D-Ribose 5-phosphate. ATP + D-Ribose <=> ADP + D-Ribose 5-phosphate (R01051, EC 2.7.1.15). Catalysed by ribokinase: rbks (109519523).
  ADP-ribose <=> D-Ribose 5-phosphate. ADP-ribose + H2O <=> AMP + D-Ribose 5-phosphate (R01054, EC 3.6.1.13, 3.6.1.53). Catalysed by manganese-dependent ADP-ribose/CDP-alcohol diphosphatase: adprm (109512603); ADP-ribose diphosphatase / 8-oxo-dGDP phosphatase / ADP-D-ribose pyrophosphorylase: nudt5 (109528866); ADP-ribose diphosphatase: nudt9 (109514866).
  Histamine <=> L-Histidine. L-Histidine <=> Histamine + CO2 (R01167, EC 4.1.1.22). Catalysed by histidine decarboxylase: hdc (109525743).
  P1,P4-Bis(5'-guanosyl) tetraphosphate <=> GTP. P1,P4-Bis(5'-guanosyl) tetraphosphate + H2O <=> GTP + GMP (R01232, EC 3.6.1.17). Catalysed by bis(5'-nucleosidyl)-tetraphosphatase: nudt2.
  2-Oxosuccinamate <=> Oxaloacetate. 2-Oxosuccinamate + H2O <=> Oxaloacetate + Ammonia (R00348, EC 3.5.1.3). Catalysed by omega-amidase: nit2.
  Acyl-[acyl-carrier protein] <=> trans-2,3-Dehydroacyl-[acyl-carrier protein]. Acyl-[acyl-carrier protein] + NADP+ <=> trans-2,3-Dehydroacyl-[acyl-carrier protein] + NADPH + H+ (R01404, EC 1.3.1.-). Catalysed by fatty acid synthase, animal type: fasn; mitochondrial enoyl-[acyl-carrier protein] reductase / trans-2-enoyl-CoA reductase: mecr.
  D-Xylose <=> Xylitol. Xylitol + NADP+ <=> D-Xylose + NADPH + H+ (R01431, EC 1.1.1.21). Catalysed by aldehyde reductase: akr1b1.2.
  D-Xylose <=> D-Xylulose (R01432, EC 5.3.1.5). Catalysed by xylose isomerase: 109507069.
  Cob(I)alamin <=> Cobamide coenzyme. ATP + Cob(I)alamin <=> Triphosphate + Cobamide coenzyme (R01492, EC 2.5.1.17). Catalysed by cob(I)alamin adenosyltransferase: mmab.
  Deoxycytidine <=> dCMP. dCMP + H2O <=> Deoxycytidine + Orthophosphate (R01664, EC 3.1.3.5, 3.1.3.89). Catalysed by 5'-nucleotidase: nt5m, nt5c2l1, 109523348; 5'-deoxynucleotidase: hddc2; 5'-nucleotidase: nt5e.
  Deoxycytidine <=> dCMP. ATP + Deoxycytidine <=> ADP + dCMP (R01666, EC 2.7.1.74). Catalysed by deoxycitidine/deoxyadenosine/deoxyguanosine kinase: dck.
  Pyridoxal <=> 4-Pyridoxate. Pyridoxal + Oxygen + H2O <=> 4-Pyridoxate + Hydrogen peroxide (R01709, EC 1.2.3.1). Catalysed by aldehyde oxidase: aox6.
  Pyridoxal <=> Pyridoxamine. Pyridoxamine + H2O + Oxygen <=> Pyridoxal + Ammonia + Hydrogen peroxide (R01710, EC 1.4.3.5). Catalysed by pyridoxamine 5'-phosphate oxidase: pnpo.
  Pyridoxal <=> Pyridoxine. Pyridoxine + Oxygen <=> Pyridoxal + Hydrogen peroxide (R01711, EC 1.4.3.5). Catalysed by pyridoxamine 5'-phosphate oxidase: pnpo.
  (R)-S-Lactoylglutathione <=> (R)-Lactate. (R)-S-Lactoylglutathione + H2O <=> Glutathione + (R)-Lactate (R01736, EC 3.1.2.6). Catalysed by hydroxyacylglutathione hydrolase: 109522717, hagh (109522727).
  D-Sorbitol <=> alpha-D-Glucose. D-Sorbitol + NADP+ <=> alpha-D-Glucose + NADPH + H+ (R01787, EC 1.1.1.21). Catalysed by aldehyde reductase: akr1b1.2.
  Sedoheptulose <=> Sedoheptulose 7-phosphate. ATP + Sedoheptulose <=> ADP + Sedoheptulose 7-phosphate (R01844, EC 2.7.1.14). Catalysed by sedoheptulokinase: shpk (109531109).
  D-Glucosamine <=> D-Glucosamine 6-phosphate. ATP + D-Glucosamine <=> ADP + D-Glucosamine 6-phosphate (R01961, EC 2.7.1.1). Catalysed by hexokinase: 109512623, 109513389, hk2, hk1.
  Histamine <=> Imidazole-4-acetaldehyde. Histamine + Oxygen + H2O <=> Imidazole-4-acetaldehyde + Ammonia + Hydrogen peroxide (R02150, EC 1.4.3.22). Catalysed by diamine oxidase: aoc1.
  Imidazole-4-acetaldehyde <=> Imidazole-4-acetate. Imidazole-4-acetaldehyde + NAD+ + H2O <=> Imidazole-4-acetate + NADH + H+ (R04065, EC 1.2.1.3). Catalysed by aldehyde dehydrogenase (NAD+): 109510584, aldh2, aldh16a1, aldh3a2b; aldehyde dehydrogenase family 9 member A1: aldh9a1a.1, aldh9a1b; aldehyde dehydrogenase family 7 member A1: aldh7a1.
  Histamine <=> N-Methylhistamine. S-Adenosyl-L-methionine + Histamine <=> S-Adenosyl-L-homocysteine + N-Methylhistamine (R02155, EC 2.1.1.8). Catalysed by histamine N-methyltransferase: hnmt (109523407).
  N-Methylhistamine <=> Methylimidazole acetaldehyde. N-Methylhistamine + H2O + Oxygen <=> Methylimidazole acetaldehyde + Ammonia + Hydrogen peroxide (R04674, EC 1.4.3.22, 1.4.3.4). Catalysed by monoamine oxidase: maoa; diamine oxidase: aoc1.
  Methylimidazole acetaldehyde <=> Methylimidazoleacetic acid. Methylimidazole acetaldehyde + NAD+ + H2O <=> Methylimidazoleacetic acid + NADH + H+ (R04996, EC 1.2.1.5). Catalysed by aldehyde dehydrogenase (NAD(P)+): aldh3b4.
  5alpha-Pregnane-3,20-dione <=> Progesterone. 5alpha-Pregnane-3,20-dione + NADP+ <=> Progesterone + NADPH + H+ (R02208, EC 1.3.1.22). Catalysed by 3-oxo-5-alpha-steroid 4-dehydrogenase 1: srd5a1; 3-oxo-5-alpha-steroid 4-dehydrogenase 2: srd5a2b; 3-oxo-5-alpha-steroid 4-dehydrogenase 3 / polyprenol reductase: srd5a3.
  Prostaglandin H2 <=> Prostaglandin G2. Prostaglandin H2 + Acceptor + H2O <=> Prostaglandin G2 + Reduced acceptor (R00073, EC 1.14.99.1). Catalysed by prostaglandin-endoperoxide synthase 1: pdcl (109520402); prostaglandin-endoperoxide synthase 2: ptgs2b (109519080).
  Prostaglandin G2 <=> Arachidonate. Arachidonate + 2 Oxygen <=> Prostaglandin G2 (R01590, EC 1.14.99.1). Catalysed by prostaglandin-endoperoxide synthase 1: pdcl; prostaglandin-endoperoxide synthase 2: ptgs2b.
  Arachidonate <=> Phosphatidylcholine. Phosphatidylcholine + H2O <=> 1-Acyl-sn-glycero-3-phosphocholine + Arachidonate (R01317, EC 3.1.1.4). Catalysed by phospholipase B1, membrane-associated: 109517215; cytosolic phospholipase A2: 109523190; calcium-independent phospholipase A2: pla2g6.
  12(S)-HPETE <=> Hepoxilin A3 (R07039, EC 5.4.4.7). Catalysed by hydroperoxy icosatetraenoate dehydratase/isomerase: 109527797.
  12(S)-HPETE <=> Hepoxilin B3 (R07040, EC 5.4.4.7). Catalysed by hydroperoxy icosatetraenoate dehydratase/isomerase: 109527797.
  Thromboxane A2 <=> Prostaglandin H2. Prostaglandin H2 <=> Thromboxane A2 (R02268, EC 5.3.99.5). Catalysed by thromboxane-A synthase: tbxas1 (109530412).
  Nicotinamide-beta-riboside <=> Nicotinamide D-ribonucleotide. Nicotinamide D-ribonucleotide + H2O <=> Nicotinamide-beta-riboside + Orthophosphate (R02323, EC 3.1.3.5). Catalysed by 5'-nucleotidase: nt5m, nt5c2l1, 109523348; 5'-nucleotidase: nt5e.
  Nicotinamide D-ribonucleotide <=> NAD+. NAD+ + H2O <=> AMP + Nicotinamide D-ribonucleotide (R00103, EC 3.6.1.22, 3.6.1.9). Catalysed by ectonucleotide pyrophosphatase/phosphodiesterase family member 1/3: enpp1, 109515147; NAD+ diphosphatase: nudt12.
  Nicotinamide D-ribonucleotide <=> NAD+. ATP + Nicotinamide D-ribonucleotide <=> Diphosphate + NAD+ (R00137, EC 2.7.7.1, 2.7.7.18). Catalysed by nicotinamide mononucleotide adenylyltransferase: 109509565, nmnat2, nmnat1, nmnat3.
  Nicotinamide D-ribonucleotide <=> Nicotinamide. Nicotinamide D-ribonucleotide + Diphosphate <=> Nicotinamide + 5-Phospho-alpha-D-ribose 1-diphosphate (R01271, EC 2.4.2.12). Catalysed by nicotinamide phosphoribosyltransferase: nampt1 (109513519), nampt2 (109514513).
  Nicotinamide-beta-riboside <=> Nicotinamide D-ribonucleotide. ATP + Nicotinamide-beta-riboside <=> ADP + Nicotinamide D-ribonucleotide (R02324, EC 2.7.1.22). Catalysed by nicotinamide/nicotinate riboside kinase: nmrk1.
  Bilirubin <=> Bilirubin beta-diglucuronide. 2 UDP-glucuronate + Bilirubin <=> 2 UDP + Bilirubin beta-diglucuronide (R02389, EC 2.4.1.17). Catalysed by glucuronosyltransferase: 109507597, 109509579, 109512793, 109513910, 109513911, 109513940, 109517098, 109523324, 109525196.
  Bilirubin <=> Biliverdin. Bilirubin + NAD+ <=> Biliverdin + NADH + H+ (R02391, EC 1.3.1.24). Catalysed by biliverdin reductase: blvra (109515486); biliverdin reductase / flavin reductase: blvrb (109529422).
  Bilirubin <=> Biliverdin. Bilirubin + NADP+ <=> Biliverdin + NADPH + H+ (R02393, EC 1.3.1.24). Catalysed by biliverdin reductase: blvra; biliverdin reductase / flavin reductase: blvrb.
  Cysteamine <=> Hypotaurine. Cysteamine + Oxygen <=> Hypotaurine (R02467, EC 1.13.11.19). Catalysed by cysteamine dioxygenase: 109510061, adoa (109529318).
  Deoxycytidine <=> Deoxyuridine. Deoxycytidine + H2O <=> Deoxyuridine + Ammonia (R02485, EC 3.5.4.5). Catalysed by cytidine deaminase: cda.
  Deoxyuridine <=> dUMP. ATP + Deoxyuridine <=> ADP + dUMP (R02099, EC 2.7.1.21). Catalysed by thymidine kinase: tk1.
  Deoxyuridine <=> dUMP. dUMP + H2O <=> Deoxyuridine + Orthophosphate (R02102, EC 3.1.3.5, 3.1.3.89). Catalysed by 5'-nucleotidase: nt5m, nt5c2l1, 109523348; 5'-deoxynucleotidase: hddc2; 5'-nucleotidase: nt5e.
  Deoxyuridine <=> Uracil. Deoxyuridine + Orthophosphate <=> Uracil + 2-Deoxy-D-ribose 1-phosphate (R02484, EC 2.4.2.3, 2.4.2.4). Catalysed by uridine phosphorylase: upp2, upp1; thymidine phosphorylase: tymp.
  (R)-Lactaldehyde <=> Methylglyoxal. (R)-Lactaldehyde + NAD+ <=> Methylglyoxal + NADH + H+ (R02527, EC 1.1.1.79). Catalysed by glyoxylate/hydroxypyruvate reductase: grhpra, grhprb.
  (R)-S-Lactoylglutathione <=> Methylglyoxal. (R)-S-Lactoylglutathione <=> Glutathione + Methylglyoxal (R02530, EC 4.4.1.5). Catalysed by lactoylglutathione lyase: glo1 (109513924), 109528900.
  Prostaglandin E2 <=> Prostaglandin H2. Prostaglandin H2 <=> Prostaglandin E2 (R02265, EC 5.3.99.3). Catalysed by microsomal prostaglandin-E synthase 2: ptgesl (109515655); microsomal prostaglandin-E synthase 1: ptges (109517173).
  N-Trimethyl-2-aminoethylphosphonate <=> CMP-N-trimethyl-2-aminoethylphosphonate. CTP + N-Trimethyl-2-aminoethylphosphonate <=> Diphosphate + CMP-N-trimethyl-2-aminoethylphosphonate (R02590, EC 2.7.7.15). Catalysed by choline-phosphate cytidylyltransferase: pcyt1ba, 109517910, pcyt1aa.
  CMP-N-trimethyl-2-aminoethylphosphonate <=> Diacylglyceryl-N-trimethyl-2-aminoethylphosphonate. CMP-N-trimethyl-2-aminoethylphosphonate + 1,2-Diacyl-sn-glycerol <=> CMP + Diacylglyceryl-N-trimethyl-2-aminoethylphosphonate (R04922, EC 2.7.8.2). Catalysed by diacylglycerol cholinephosphotransferase: chpt1; choline/ethanolamine phosphotransferase: cept1b.
  beta-D-Fructose 2,6-bisphosphate <=> beta-D-Fructose 6-phosphate. beta-D-Fructose 2,6-bisphosphate + H2O <=> beta-D-Fructose 6-phosphate + Orthophosphate (R02731, EC 3.1.3.46). Catalysed by 6-phosphofructo-2-kinase / fructose-2,6-biphosphatase 3: pfkfb3 (109528858); fructose-2,6-bisphosphatase: tigara (109526792).
  beta-D-Fructose 6-phosphate <=> alpha-D-Glucose 6-phosphate. alpha-D-Glucose 6-phosphate <=> beta-D-Fructose 6-phosphate (R02740, EC 5.3.1.9). Catalysed by glucose-6-phosphate isomerase: gpib, gpia.
  2-Deoxy-D-ribose 1-phosphate <=> 2-Deoxy-D-ribose 5-phosphate (R02749, EC 5.4.2.7). Catalysed by phosphoglucomutase / phosphopentomutase: pgm2.
